Methanothermobacter_A_sp_ (MetabioinfomicsLab/Sanguineti_2025_code): seed.pwy80
Organism: an organism or community that the file does not name
8 reactions and 5 genes.

reaction | equation | compartment | EC | gene rule | PMID
(R)-Malate:NAD+ oxidoreductase (decarboxylating) | NAD + D-Malate -> CO2 + Pyruvate + NADH | cytosol | 1.1.1.83 | mca_mca_bin_63425_contig_68155_1123_2058 | -
ATP:pyruvate,water phosphotransferase | Pyruvate + H2O + ATP -> 3 H+ + Phosphate + AMP + Phosphoenolpyruvate | cytosol | 2.7.9.2 | mca_mca_bin_63425_contig_85769_7886_10096 | -
phosphate:oxaloacetate carboxy-lyase (adding phosphate;phosphoenolpyruvate-forming) | CO2 + H2O + Phosphoenolpyruvate -> H+ + Phosphate + Oxaloacetate | cytosol | 4.1.1.31 | mca_mca_bin_63425_contig_11079_5394_6836 | -
oxaloacetate carboxy-lyase (pyruvate-forming) | H+ + Oxaloacetate -> CO2 + Pyruvate | cytosol | 4.1.1.3, 7.2.4.2, 4.1.1.112 | mca_mca_bin_63425_contig_92596_1_1467 | -
ATP:pyruvate,phosphate phosphotransferase | Pyruvate + ATP + Phosphate -> 2 H+ + PPi + AMP + Phosphoenolpyruvate | cytosol | 2.7.9.1 | mca_mca_bin_63425_contig_85769_7886_10096 | -
Pyruvate:carbon-dioxide ligase (ADP-forming) | Pyruvate + ATP + H2CO3 -> H+ + ADP + Phosphate + Oxaloacetate | cytosol | 6.4.1.1 | mca_mca_bin_63425_contig_136172_4913_3591 and mca_mca_bin_63425_contig_92596_1_1467 | -
D-4-Hydroxy-2-oxoglutarate glyoxylate-lyase | (2R)-2-hydroxy-4-oxopentanedioate <-> Pyruvate + Glyoxalate | cytosol | 4.1.1.3, 7.2.4.2, 4.1.1.112 | mca_mca_bin_63425_contig_92596_1_1467 | -
methyloxaloacetate carboxy-lyase (2-oxobutanoate-forming) | H+ + Methyloxaloacetate -> CO2 + 2-Oxobutyrate | cytosol | 4.1.1.3, 7.2.4.2, 4.1.1.112 | mca_mca_bin_63425_contig_92596_1_1467 | -